De Novo Triacylglycerol Biosynthesis TG(a-25:0/8:0/16:0) (SMP0039088, PW039992)

Organism: Homo sapiens
Category: Metabolic

Reactions and transport:
1. NADH + Dihydroxyacetone phosphate + Hydrogen Ion => NAD + Glycerol 3-phosphate; catalyst: Glycerol-3-phosphate dehydrogenase [NAD(+)], cytoplasmic (GPD1)
2. Anteisopentacosanoyl-CoA + Glycerol 3-phosphate => Coenzyme A + LPA(a-25:0/0:0); catalyst: Glycerol-3-phosphate acyltransferase 1, mitochondrial (GPAM)
3. LPA(a-25:0/0:0) + Octanoyl-CoA => Coenzyme A + PA(a-25:0/8:0); catalyst: 1-acyl-sn-glycerol-3-phosphate acyltransferase alpha (AGPAT1)
4. Water + PA(a-25:0/8:0) => Phosphate + DG(a-25:0/8:0/0:0); catalyst: Phosphatidate phosphatase LPIN1 (LPIN1)
5. Palmityl-CoA + DG(a-25:0/8:0/0:0) => Coenzyme A + TG(a-25:0/8:0/16:0); catalyst: Diacylglycerol O-acyltransferase 1 (DGAT1)

Linked pathways:
Glycolysis via Dihydroxyacetone phosphate

Proteins:
Glycerol-3-phosphate acyltransferase 1, mitochondrial (GPAM, Q9HCL2); Glycerol-3-phosphate dehydrogenase [NAD(+)], cytoplasmic (GPD1, P21695); 1-acyl-sn-glycerol-3-phosphate acyltransferase alpha (AGPAT1, Q99943); Diacylglycerol O-acyltransferase 1 (DGAT1, O75907); Phosphatidate phosphatase LPIN1 (LPIN1, Q14693)

Metabolites:
Anteisopentacosanoyl-CoA; Coenzyme A; DG(a-25:0/8:0/0:0); Dihydroxyacetone phosphate; Glycerol 3-phosphate; Hydrogen Ion; LPA(a-25:0/0:0); NAD; NADH; Octanoyl-CoA; PA(a-25:0/8:0); Palmityl-CoA; Phosphate; TG(a-25:0/8:0/16:0); Water

Description:
A triglyceride (TG, triacylglycerol, TAG, or triacylglyceride) is an ester derived from glycerol and three fatty acids. Triglycerides are the main constituents of body fat in humans and other animals, as well as vegetable fat. They are also present in the blood to enable the bidirectional transference of adipose fat and blood glucose from the liver, and are a major component of human skin oils. (Wikipedia) De novo biosynthesis of triglycerides is also known as the phosphatidic acid pathway, and it is mainly associated with the liver and adipose tissue. All membrane-localized enzymes are coloured dark green in the image. First, dihydroxyacetone phosphate (or glycerone phosphate) from glycolysis is used by the cytosolic enzyme glycerol-3-phosphate dehydrogenase [NAD(+)] to synthesize sn-glycerol 3-phosphate. Second, the mitochondrial outer membrane enzyme glycerol-3-phosphate acyltransferase esterifies an acyl-group to the sn-1 position of sn-glycerol 3-phosphate to form 1-acyl-sn-glycerol 3-phosphate (lysophosphatidic acid or LPA). The next three steps are localized to the endoplasmic reticulum membrane. The enzyme 1-acyl-sn-glycerol-3-phosphate acyltransferase converts LPA into phosphatidic acid (1,2-diacyl-sn-glycerol 3-phosphate) by esterifying an acyl-group to the sn-2 position of the glycerol backbone. Next, magnesium-dependent phosphatidate phosphatase catalyzes the conversion of phosphatidic acid into diacylglycerol. Last, the enzyme diacylglycerol O-acyltransferase synthesizes triacylglycerol from diacylglycerol and a fatty acyl-CoA.

References:
PMID 18238778, PMID 21873652, PMID 16214399, PMID 8944226, PMID 24549054, PMID 7772607, PMID 14702039, PMID 17974005